Pathway: Arginine and proline metabolism - Haloferax volcanii DS2
KEGG pathway hvo00330
Organism: Haloferax volcanii DS2 (Prokaryotes > Archaea > Methanobacteriota > Haloferax)
Projected from a reference pathway through KEGG orthologs, so not all of it need apply to this organism.
Class: Metabolism > Amino acid metabolism

Proline biosynthesis, glutamate => proline (module M00015, complete in this genome):
(1) L-Glutamate => L-Glutamyl 5-phosphate. ATP + L-Glutamate <=> ADP + L-Glutamyl 5-phosphate (R00239, EC 2.7.2.11). Catalysed by glutamate 5-kinase: proB (HVO_1371).
(2) L-Glutamyl 5-phosphate => L-Glutamate 5-semialdehyde. L-Glutamate 5-semialdehyde + Orthophosphate + NADP+ <=> L-Glutamyl 5-phosphate + NADPH + H+ (R03313, EC 1.2.1.41). Catalysed by glutamate-5-semialdehyde dehydrogenase: proA (HVO_1370).
(3) L-Glutamate 5-semialdehyde <=> (S)-1-Pyrroline-5-carboxylate. L-Glutamate 5-semialdehyde <=> (S)-1-Pyrroline-5-carboxylate + H2O (R03314). Non-enzymatic.
(4) (S)-1-Pyrroline-5-carboxylate <=> L-Proline. L-Proline + NADP+ <=> (S)-1-Pyrroline-5-carboxylate + NADPH + H+ (R01251, EC 1.5.1.2). Catalysed by pyrroline-5-carboxylate reductase: proC (HVO_1372).

Polyamine biosynthesis, arginine => agmatine => putrescine => spermidine (module M00133, partly present):
(1) L-Arginine => Agmatine. L-Arginine <=> Agmatine + CO2 (R00566, EC 4.1.1.19). Catalysed by arginine decarboxylase: pdaD (HVO_1958).
(2) Agmatine => Putrescine. Agmatine + H2O <=> Putrescine + Urea (R01157, EC 3.5.3.11). Catalysed by agmatinase: speB (HVO_2299).
(3) New starting compound: S-Adenosyl-L-methionine => S-Adenosylmethioninamine. Reaction R00178. No gene is listed for this step.
(4) S-Adenosylmethioninamine + Putrescine => Spermidine. S-Adenosylmethioninamine + Putrescine <=> 5'-Methylthioadenosine + Spermidine (R01920, EC 2.5.1.16). Catalysed by spermidine synthase: HVO_B0357.

Proline metabolism (module M00972, partly present):
(1) L-Ornithine <=> L-Glutamate 5-semialdehyde. Reaction R00667. No gene is listed for this step.
(2) L-Glutamate 5-semialdehyde <=> (S)-1-Pyrroline-5-carboxylate. L-Glutamate 5-semialdehyde <=> (S)-1-Pyrroline-5-carboxylate + H2O (R03314). Non-enzymatic.
(3) (S)-1-Pyrroline-5-carboxylate <=> L-Proline. L-Proline + NAD+ <=> (S)-1-Pyrroline-5-carboxylate + NADH + H+ (R01248, EC 1.5.1.2). Catalysed by pyrroline-5-carboxylate reductase: proC. Alternatively: Reaction R01251 (proC), as in step 4 of module M00015.
(4) L-Proline => (S)-1-Pyrroline-5-carboxylate. L-Proline + Quinone <=> (S)-1-Pyrroline-5-carboxylate + Hydroquinone (R01253, EC 1.5.5.2). Catalysed by proline dehydrogenase: fadM1 (HVO_0331), fadM2 (HVO_1191).

Further reactions:
* N4-Acetylaminobutanal => 4-Acetamidobutanoate. N4-Acetylaminobutanal + NAD+ + H2O <=> 4-Acetamidobutanoate + NADH + H+ (R05050, EC 1.2.1.3). Catalysed by aldehyde dehydrogenase (NAD+): aldH2 (HVO_1189), aldH1 (HVO_B0371).
* L-Arginine => L-Ornithine. L-Arginine + H2O <=> L-Ornithine + Urea (R00551, EC 3.5.3.1). Catalysed by arginase: rocF (HVO_1575).
* 4-Aminobutyraldehyde => 4-Aminobutanoate. 4-Aminobutyraldehyde + NADP+ + H2O <=> 4-Aminobutanoate + NADPH + H+ (R01986, EC 1.2.1.3). Catalysed by aldehyde dehydrogenase (NAD+): aldH2, aldH1.
* 4-Aminobutyraldehyde => 4-Aminobutanoate. 4-Aminobutyraldehyde + NAD+ + H2O <=> 4-Aminobutanoate + NADH + H+ (R02549, EC 1.2.1.3). Catalysed by aldehyde dehydrogenase (NAD+): aldH2, aldH1.
* Creatinine <=> Creatine. Creatinine + H2O <=> Creatine (R01884, EC 3.5.2.10). Catalysed by creatinine amidohydrolase: cre1 (HVO_0507), cre2 (HVO_1235), cre3 (HVO_A0282).
* N-Methylhydantoin <=> N-Carbamoylsarcosine. ATP + N-Methylhydantoin + 2 H2O <=> ADP + Orthophosphate + N-Carbamoylsarcosine (R03187, EC 3.5.2.14). Catalysed by N-methylhydantoinase A: hyuA3 (HVO_A0385), hyuA1 (HVO_A0537); N-methylhydantoinase B: hyuB2 (HVO_A0378), hyuB3 (HVO_A0386), hyuB1 (HVO_A0536).
* L-1-Pyrroline-3-hydroxy-5-carboxylate => Hydroxyproline. Hydroxyproline + NAD+ <=> L-1-Pyrroline-3-hydroxy-5-carboxylate + NADH + H+ (R03291, EC 1.5.1.2). Catalysed by pyrroline-5-carboxylate reductase: proC.
* L-1-Pyrroline-3-hydroxy-5-carboxylate => Hydroxyproline. Hydroxyproline + NADP+ <=> L-1-Pyrroline-3-hydroxy-5-carboxylate + NADPH + H+ (R03293, EC 1.5.1.2). Catalysed by pyrroline-5-carboxylate reductase: proC.
* L-erythro-4-Hydroxyglutamate => (4R)-4-Hydroxy-2-oxoglutarate. L-erythro-4-Hydroxyglutamate + 2-Oxoglutarate <=> (4R)-4-Hydroxy-2-oxoglutarate + L-Glutamate (R05052, EC 2.6.1.1). Catalysed by aspartate aminotransferase: aspC3 (HVO_0973), aspC1 (HVO_1604).
* L-Proline <=> D-Proline (R01255, EC 5.1.1.4). Catalysed by proline racemase: prr (HVO_A0163).

Other genes on the map:
* HVO_2536: ornithine cyclodeaminase [K28013; EC 4.3.1.12]

Modules complete in this genome:
* Proline biosynthesis, glutamate => proline (M00015)
